One subsystem of LS483372 (sDiegoMart/coralme), a genome-scale metabolic model of an organism or community that the file does not name: 3 reactions and 2 genes.
The model file names no subsystems; reactions are grouped by the subsystem or pathway that their identifiers have in BiGG, VMH, KEGG or MetaCyc, so a group may be only a fragment of its pathway.

reaction | equation | compartment | EC | gene rule | PMID
S-adenosyl-L-methionine:2-nonaprenyl-3-methyl-5-hydroxy-6-methoxy- | S-Adenosyl-L-methionine + 3-Demethylubiquinol-9 <-> H+ + S-Adenosyl-L-homocysteine + Ubiquinol-9 | cytosol | 2.1.1.222, 2.1.1.64 | G_PA14_23220 | -
2-octaprenyl-6-hydroxyphenol methylase | S-Adenosyl-L-methionine + 2-Octaprenyl-6-hydroxyphenol <-> H+ + S-Adenosyl-L-homocysteine + 2-Octaprenyl-6-methoxyphenol | cytosol | 2.1.1.222, 2.1.1.64 | G_PA14_23220 | -
solanesyl-diphosphate:4-hydroxybenzoate nonaprenyltransferase | 4-Hydroxybenzoate + Solanesyl diphosphate -> Diphosphate + Nonaprenyl-4-hydroxybenzoate | cytosol | 2.5.1.39 | G_PA14_70730 | -

Subsystem: Ubiquinone and other terpenoid-quinone biosynthesis